One carbon pool by folate in Bacteroidales bacterium UBA4298
Subsystem of 1950563.0 (lanl/friendlyNets), a genome-scale metabolic model of Bacteroidales bacterium UBA4298. It holds 9 reactions and 9 genes.
The model file names no subsystems; reactions are grouped by the subsystem or pathway that their identifiers have in BiGG, VMH, KEGG or MetaCyc, so a group may be only a fragment of its pathway.

1. 5-methyltetrahydrofolate:NADP+ oxidoreductase (rxn00910_c0), EC 1.5.1.20
   5-Methyltetrahydrofolate + NADP ⇌ 5-10-Methylenetetrahydrofolate + NADPH + H+  (cytosol)
   Genes: MDA3823444.1

2. 5,10-methylenetetrahydrofolate:NADP+ oxidoreductase (rxn00907_c0), EC 1.5.1.5
   NADP + 5-10-Methylenetetrahydrofolate ⇌ 5-10-Methenyltetrahydrofolate + NADPH  (cytosol)
   Genes: MDA3822066.1

3. 5,10-Methenyltetrahydrofolate 5-hydrolase(decyclizing) (rxn01211_c0), EC 3.5.4.9
   H2O + 5-10-Methenyltetrahydrofolate ⇌ 10-Formyltetrahydrofolate + H+  (cytosol)
   Genes: MDA3822066.1

4. 5-Formiminotetrahydrofolate ammonia-lyase (cyclizing) (rxn01654_c0), EC 4.3.1.4
   NH3 + 5-10-Methenyltetrahydrofolate → 5-Formiminotetrahydrofolate + 2 H+  (cytosol)
   Genes: MDA3821467.1

5. rxn03005 (rxn03005_c0), EC 2.1.2.2
   N-Formyl-GAR + 2 H+ + Tetrahydrofolate ⇌ GAR + H2O + 5-10-Methenyltetrahydrofolate  (cytosol)
   Genes: MDA3823298.1

6. S-Aminomethyldihydrolipoylprotein:(6S)-tetrahydrofolate aminomethyltransferase (ammonia-forming) (rxn01652_c0), EC 2.1.2.10
   H2O + 5-10-Methenyltetrahydrofolate ⇌ 5-Formyltetrahydrofolate + H+  (cytosol)
   Genes: MDA3821436.1 or MDA3824309.1 or MDA3821913.1

7. Dihydrofolate:NADP+ oxidoreductase (rxn01602_c0), EC 1.5.1.3
   Folate + NADPH + H+ → Dihydrofolate + NADP  (cytosol)

8. 5,6,7,8-Tetrahydrofolate:NADP+ oxidoreductase (rxn00686_c0), EC 1.5.1.3
   NADPH + H+ + Dihydrofolate → NADP + Tetrahydrofolate  (cytosol)

9. Formate:tetrahydrofolate ligase (ADP-forming) (rxn00690_c0), EC 6.3.4.3
   ATP + Formate + Tetrahydrofolate → ADP + Phosphate + 10-Formyltetrahydrofolate  (cytosol)
   Genes: MDA3822050.1 or MDA3821852.1

Genes: MDA3823444.1, MDA3822066.1, MDA3821467.1, MDA3822050.1, MDA3821852.1, MDA3823298.1, MDA3821436.1, MDA3824309.1, MDA3821913.1